A KEGG organism pathway
Organism: Stenotrophomonas sp. Pemsol (Prokaryotes > Bacteria > other Gammaproteobacteria > Stenotrophomonas)
Genes are placed on KEGG's reference pathway by orthology. The organism may not use every step.
Only part of this genome's gene assignments is listed here.

[Reactions]
- UDP-glucose <=> UDP-glucuronate. UDP-glucose + H2O + 2 NAD+ <=> UDP-glucuronate + 2 NADH + 2 H+ (R00286, EC 1.1.1.22). Catalysed by UDPglucose 6-dehydrogenase: PEM_11105.
- D-Xylulose <=> D-Xylulose 5-phosphate. ATP + D-Xylulose <=> ADP + D-Xylulose 5-phosphate (R01639, EC 2.7.1.17). Catalysed by xylulokinase: xylB (PEM_08605).
- D-Glucose 1-phosphate => UDP-glucose. UTP + D-Glucose 1-phosphate <=> Diphosphate + UDP-glucose (R00289, EC 2.7.7.9). Catalysed by UTP--glucose-1-phosphate uridylyltransferase: galU (PEM_06805).
- D-Xylose <=> D-Xylulose (R01432, EC 5.3.1.5). Catalysed by xylose isomerase: xylA (PEM_08600).
- D-Ribulose 5-phosphate <=> D-Xylulose 5-phosphate (R01529, EC 5.1.3.1). Catalysed by ribulose-phosphate 3-epimerase: PEM_16740.

This pathway is Pentose and glucuronate interconversions - Stenotrophomonas sp. Pemsol.
KEGG pathway steo00040
Class: Metabolism > Carbohydrate metabolism
